Pathway: Biosynthesis of secondary metabolites - Roseobacter denitrificans (part 3 of 3)
KEGG pathway rde01110
Organism: Roseobacter denitrificans (Prokaryotes > Bacteria > Alphaproteobacteria > Roseobacter)
Genes are placed on KEGG's reference pathway by orthology. The organism may not use every step.

Further reactions
L-Ornithine <=> L-Proline. L-Ornithine <=> L-Proline + Ammonia (R00671, EC 4.3.1.12). Catalysed by ornithine cyclodeaminase: arcB (RD1_1415).
sn-Glycerol 3-phosphate <=> Glycerone phosphate. sn-Glycerol 3-phosphate + NAD+ <=> Glycerone phosphate + NADH + H+ (R00842, EC 1.1.1.94). Catalysed by glycerol-3-phosphate dehydrogenase (NAD(P)+): gpsA (RD1_0469).
sn-Glycerol 3-phosphate <=> Glycerone phosphate. sn-Glycerol 3-phosphate + NADP+ <=> Glycerone phosphate + NADPH + H+ (R00844, EC 1.1.1.94). Catalysed by glycerol-3-phosphate dehydrogenase (NAD(P)+): gpsA.
sn-Glycerol 3-phosphate <=> Glycerone phosphate. sn-Glycerol 3-phosphate + FAD <=> Glycerone phosphate + FADH2 (R00848, EC 1.1.5.3). Catalysed by glycerol-3-phosphate dehydrogenase: glpD (RD1_2884).
sn-Glycerol 3-phosphate <=> 1-Acyl-sn-glycerol 3-phosphate. sn-Glycerol 3-phosphate + Acyl-CoA <=> 1-Acyl-sn-glycerol 3-phosphate + CoA (R00851, EC 2.3.1.15). Catalysed by glycerol-3-phosphate O-acyltransferase: RD1_1636.
sn-Glycerol 3-phosphate <=> 1-Acyl-sn-glycerol 3-phosphate. Acyl phosphate + sn-Glycerol 3-phosphate <=> 1-Acyl-sn-glycerol 3-phosphate + Orthophosphate (R12241, EC 2.3.1.275). Catalysed by acyl phosphate:glycerol-3-phosphate acyltransferase: RD1_3430.
D-Ribulose 5-phosphate <=> D-Xylulose 5-phosphate (R01529, EC 5.1.3.1). Catalysed by ribulose-phosphate 3-epimerase: rpe (RD1_1105).
2-Polyprenyl-6-methoxyphenol <=> 2-Polyprenyl-6-methoxy-1,4-benzoquinone. 2-Polyprenyl-6-methoxyphenol + Oxygen <=> 2-Polyprenyl-6-methoxy-1,4-benzoquinone + H2O (R08773, EC 1.14.13.-). Catalysed by 2-octaprenyl-6-methoxyphenol hydroxylase: ubiH, RD1_1958.
2-Polyprenyl-6-methoxy-1,4-benzoquinone <=> 2-Polyprenyl-3-methyl-6-methoxy-1,4-benzoquinone. 2-Polyprenyl-6-methoxy-1,4-benzoquinone + S-Adenosyl-L-methionine <=> 2-Polyprenyl-3-methyl-6-methoxy-1,4-benzoquinone + S-Adenosyl-L-homocysteine (R08774). Catalysed by demethylmenaquinone methyltransferase / 2-methoxy-6-polyprenyl-1,4-benzoquinol methylase: ubiE.
D-Fructose 1,6-bisphosphate <=> Glycerone phosphate + D-Glyceraldehyde 3-phosphate (R01068, EC 4.1.2.13). Catalysed by fructose-bisphosphate aldolase, class I: fda (RD1_2270); fructose-bisphosphate aldolase, class II: fba (RD1_0218).
D-Glyceraldehyde 3-phosphate <=> Glycerone phosphate (R01015, EC 5.3.1.1). Catalysed by triosephosphate isomerase (TIM): tpiA (RD1_2961).
D-Glyceraldehyde 3-phosphate <=> 3-Phospho-D-glyceroyl phosphate. D-Glyceraldehyde 3-phosphate + Orthophosphate + NAD+ <=> 3-Phospho-D-glyceroyl phosphate + NADH + H+ (R01061, EC 1.2.1.12). Catalysed by glyceraldehyde 3-phosphate dehydrogenase (phosphorylating): gap (RD1_2880), gap (RD1_2984).
D-Glyceraldehyde 3-phosphate + D-Fructose 6-phosphate <=> D-Erythrose 4-phosphate + D-Xylulose 5-phosphate. D-Fructose 6-phosphate + D-Glyceraldehyde 3-phosphate <=> D-Erythrose 4-phosphate + D-Xylulose 5-phosphate (R01067, EC 2.2.1.1). Catalysed by transketolase: tktA (RD1_2982).
D-Glyceraldehyde 3-phosphate + Sedoheptulose 7-phosphate <=> D-Xylulose 5-phosphate + D-Ribose 5-phosphate. Sedoheptulose 7-phosphate + D-Glyceraldehyde 3-phosphate <=> D-Ribose 5-phosphate + D-Xylulose 5-phosphate (R01641, EC 2.2.1.1). Catalysed by transketolase: tktA.
D-Ribose 5-phosphate <=> 5-Phospho-alpha-D-ribose 1-diphosphate. ATP + D-Ribose 5-phosphate <=> AMP + 5-Phospho-alpha-D-ribose 1-diphosphate (R01049, EC 2.7.6.1). Catalysed by ribose-phosphate pyrophosphokinase: RD1_3528.
D-Ribose 5-phosphate <=> D-Ribulose 5-phosphate (R01056, EC 5.3.1.6). Catalysed by ribose 5-phosphate isomerase A: rpiA (RD1_1918).
D-Glyceraldehyde 3-phosphate + Sedoheptulose 7-phosphate <=> D-Erythrose 4-phosphate + D-Fructose 6-phosphate. Sedoheptulose 7-phosphate + D-Glyceraldehyde 3-phosphate <=> D-Erythrose 4-phosphate + D-Fructose 6-phosphate (R08575, EC 2.2.1.2). Catalysed by transaldolase: tal (RD1_2080).
D-Fructose 6-phosphate <=> D-Fructose 1,6-bisphosphate. D-Fructose 1,6-bisphosphate + H2O <=> D-Fructose 6-phosphate + Orthophosphate (R00762, EC 3.1.3.11). Catalysed by fructose-1,6-bisphosphatase II / sedoheptulose-1,7-bisphosphatase: glpX (RD1_2537).
2-Oxoadipate <=> Glutaryl-CoA. 2-Oxoadipate + CoA + NAD+ <=> Glutaryl-CoA + CO2 + NADH + H+ (R01933, EC 1.2.1.-). Catalysed by dihydrolipoyl dehydrogenase: lpdA, RD1_3670; 2-oxoglutarate dehydrogenase E2 component (dihydrolipoamide succinyltransferase): sucB.
Glutaryl-CoA <=> Crotonoyl-CoA. Glutaryl-CoA + Electron-transferring flavoprotein <=> Crotonoyl-CoA + Reduced electron-transferring flavoprotein + CO2 (R02488, EC 1.3.8.6). Catalysed by glutaryl-CoA dehydrogenase: gcdH (RD1_3956).
N6-(L-1,3-Dicarboxypropyl)-L-lysine <=> L-Lysine. N6-(L-1,3-Dicarboxypropyl)-L-lysine + NAD+ + H2O <=> L-Lysine + 2-Oxoglutarate + NADH + H+ (R00715, EC 1.5.1.7). Catalysed by saccharopine dehydrogenase (NAD+, L-lysine forming): RD1_0698.
Indole <=> L-Tryptophan. L-Serine + Indole <=> L-Tryptophan + H2O (R00674, EC 4.2.1.20). Catalysed by tryptophan synthase alpha chain: trpA; tryptophan synthase beta chain: trpB.
L-Arginine <=> Urea + L-Ornithine. L-Arginine + H2O <=> L-Ornithine + Urea (R00551, EC 3.5.3.1). Catalysed by arginase: arcA (RD1_1416).
Agmatine <=> Putrescine. Agmatine + H2O <=> Putrescine + Urea (R01157, EC 3.5.3.11). Catalysed by agmatinase: RD1_2715, RD1_3131.
Propanoyl-CoA <=> (S)-Methylmalonyl-CoA. ATP + Propanoyl-CoA + HCO3- <=> ADP + Orthophosphate + (S)-Methylmalonyl-CoA (R01859, EC 6.4.1.3). Catalysed by propionyl-CoA carboxylase alpha subunit: pccA (RD1_2032); propionyl-CoA carboxylase beta subunit: pccB (RD1_2028).
Prephenate <=> 3-(4-Hydroxyphenyl)pyruvate. Prephenate + NAD+ <=> 3-(4-Hydroxyphenyl)pyruvate + CO2 + NADH + H+ (R01728, EC 1.3.1.12). Catalysed by cyclohexadieny/prephenate dehydrogenase: tyrC.
Demethylphosphinothricin <=> N-Acetyldemethylphosphinothricin. Demethylphosphinothricin + Acetyl-CoA <=> N-Acetyldemethylphosphinothricin + CoA (R08871, EC 2.3.1.183). Catalysed by phosphinothricin acetyltransferase: RD1_2037.
N-Acetylphosphinothricin <=> L-Phosphinothricin. Acetyl-CoA + L-Phosphinothricin <=> CoA + N-Acetylphosphinothricin (R08938, EC 2.3.1.183). Catalysed by phosphinothricin acetyltransferase: RD1_2037.
Isocitrate <=> Oxalosuccinate. Isocitrate + NADP+ <=> Oxalosuccinate + NADPH + H+ (R01899, EC 1.1.1.42). Catalysed by isocitrate dehydrogenase: icd (RD1_2204), icd (RD1_2704).
Oxalosuccinate <=> 2-Oxoglutarate. Oxalosuccinate <=> 2-Oxoglutarate + CO2 (R00268, EC 1.1.1.42). Catalysed by isocitrate dehydrogenase: icd.
(S)-Malate <=> Fumarate. (S)-Malate <=> Fumarate + H2O (R01082, EC 4.2.1.2). Catalysed by fumarate hydratase, class II: fumC (RD1_2273).
D-Glucose 1-phosphate <=> alpha-D-Glucose 6-phosphate (R00959, EC 5.4.2.2). Catalysed by phosphoglucomutase: pgm (RD1_2870).
alpha-D-Glucose 6-phosphate <=> beta-D-Glucose 6-phosphate (R02739, EC 5.3.1.9). Catalysed by glucose-6-phosphate isomerase: pgi (RD1_2720).
beta-D-Glucose 6-phosphate <=> D-Glucono-1,5-lactone 6-phosphate. beta-D-Glucose 6-phosphate + NADP+ <=> D-Glucono-1,5-lactone 6-phosphate + NADPH + H+ (R02736, EC 1.1.1.363, 1.1.1.49). Catalysed by glucose-6-phosphate 1-dehydrogenase: zwf (RD1_2722).
D-Glucono-1,5-lactone 6-phosphate <=> 6-Phospho-D-gluconate. D-Glucono-1,5-lactone 6-phosphate + H2O <=> 6-Phospho-D-gluconate (R02035, EC 3.1.1.31). Catalysed by 6-phosphogluconolactonase: pgl (RD1_2721).
beta-D-Glucose 6-phosphate <=> D-Glucono-1,5-lactone 6-phosphate. beta-D-Glucose 6-phosphate + NAD+ <=> D-Glucono-1,5-lactone 6-phosphate + NADH + H+ (R10907, EC 1.1.1.363). Catalysed by glucose-6-phosphate 1-dehydrogenase: zwf.
alpha-D-Glucose 6-phosphate <=> beta-D-Fructose 6-phosphate (R02740, EC 5.3.1.9). Catalysed by glucose-6-phosphate isomerase: pgi.
alpha-D-Glucose 6-phosphate <=> D-Fructose 6-phosphate (R13199, EC 5.3.1.9). Catalysed by glucose-6-phosphate isomerase: pgi.
D-Glucose 1-phosphate <=> D-Glucose 6-phosphate (R08639, EC 5.4.2.2). Catalysed by phosphoglucomutase: pgm.
D-Glucose 6-phosphate <=> D-Glucose. ATP + D-Glucose <=> ADP + D-Glucose 6-phosphate (R00299, EC 2.7.1.2). Catalysed by glucokinase: glk (RD1_3776).
D-Glucono-1,5-lactone <=> D-Gluconic acid. D-Glucono-1,5-lactone + H2O <=> D-Gluconic acid (R01519, EC 3.1.1.17). Catalysed by gluconolactonase: gnl (RD1_0868), gnl (RD1_3716).
D-Glucose 6-phosphate <=> D-Fructose 6-phosphate (R00771, EC 5.3.1.9). Catalysed by glucose-6-phosphate isomerase: pgi.
1D-myo-Inositol 3-phosphate <=> myo-Inositol. 1D-myo-Inositol 3-phosphate + H2O <=> myo-Inositol + Orthophosphate (R01187, EC 3.1.3.25). Catalysed by myo-inositol-1(or 4)-monophosphatase: RD1_0291, RD1_2209, suhB (RD1_2507).
myo-Inositol <=> 2,4,6/3,5-Pentahydroxycyclohexanone. myo-Inositol + NAD+ <=> 2,4,6/3,5-Pentahydroxycyclohexanone + NADH + H+ (R01183, EC 1.1.1.18). Catalysed by myo-inositol 2-dehydrogenase / D-chiro-inositol 1-dehydrogenase: idhA (RD1_0217), RD1_2308.
Starch <=> D-Glucose 1-phosphate. Starch + Orthophosphate <=> Amylose + D-Glucose 1-phosphate (R02111, EC 2.4.1.1). Catalysed by glycogen phosphorylase: glgP (RD1_2876); 4-alpha-glucanotransferase: malQ (RD1_2871).
1-Hydroxy-1,2-dihydrolycopene <=> 3,4-Dihydroanhydrorhodovibrin. 1-Hydroxy-1,2-dihydrolycopene + S-Adenosyl-L-methionine <=> 3,4-Dihydroanhydrorhodovibrin + S-Adenosyl-L-homocysteine (R07527, EC 2.1.1.210). Catalysed by demethylspheroidene O-methyltransferase: crtF.
3,4-Dihydroanhydrorhodovibrin <=> 3',4'-Dihydrorhodovibrin. 3,4-Dihydroanhydrorhodovibrin + H2O <=> 3',4'-Dihydrorhodovibrin (R07528, EC 4.2.1.131). Catalysed by carotenoid 1,2-hydratase: crtC.
3',4'-Dihydrorhodovibrin <=> 3,4,3',4'-Tetrahydrospirilloxanthin. 3',4'-Dihydrorhodovibrin + S-Adenosyl-L-methionine <=> 3,4,3',4'-Tetrahydrospirilloxanthin + S-Adenosyl-L-homocysteine (R07529, EC 2.1.1.210). Catalysed by demethylspheroidene O-methyltransferase: crtF.
Spirilloxanthin <=> 2-Ketospirilloxanthin. Spirilloxanthin + 2 Oxygen + 4 Reduced ferredoxin + 4 H+ <=> 2-Ketospirilloxanthin + 3 H2O + 4 Oxidized ferredoxin (R07525, EC 1.14.15.9). Catalysed by spheroidene monooxygenase: crtA.
2-Ketospirilloxanthin <=> 2,2'-Diketospirilloxanthin. 2-Ketospirilloxanthin + 2 Oxygen + 4 Reduced ferredoxin + 4 H+ <=> 2,2'-Diketospirilloxanthin + 3 H2O + 4 Oxidized ferredoxin (R07526, EC 1.14.15.9). Catalysed by spheroidene monooxygenase: crtA.
L-Homoserine <=> O-Succinyl-L-homoserine. Succinyl-CoA + L-Homoserine <=> CoA + O-Succinyl-L-homoserine (R01777, EC 2.3.1.46). Catalysed by homoserine O-succinyltransferase/O-acetyltransferase: metA (RD1_2784).
Succinate <=> Succinyl-CoA. ATP + Succinate + CoA <=> ADP + Orthophosphate + Succinyl-CoA (R00405, EC 6.2.1.5). Catalysed by succinyl-CoA synthetase alpha subunit: sucD (RD1_1611); succinyl-CoA synthetase beta subunit: sucC (RD1_1615), mtkA (RD1_4245).
Succinate <=> Fumarate. Quinone + Succinate <=> Hydroquinone + Fumarate (R02164, EC 1.3.5.1). Catalysed by succinate dehydrogenase flavoprotein subunit: sdhA (RD1_1628); succinate dehydrogenase iron-sulfur subunit: sdhB (RD1_1630); succinate dehydrogenase cytochrome b subunit: sdhC (RD1_1626); succinate dehydrogenase membrane anchor subunit: sdhD (RD1_1627).
L-Threonine <=> Glycine. L-Threonine <=> Glycine + Acetaldehyde (R00751, EC 4.1.2.48). Catalysed by threonine aldolase: ltaE (RD1_3525).
L-Threonine <=> 2-Oxobutanoate. L-Threonine <=> 2-Oxobutanoate + Ammonia (R00996, EC 4.3.1.19). Catalysed by threonine dehydratase: ilvA, srr, RD1_3931.
Chlorobactene <=> Hydroxychlorobactene. Chlorobactene + H2O <=> Hydroxychlorobactene (R07543, EC 4.2.1.131). Catalysed by carotenoid 1,2-hydratase: crtC.
Penicillin <=> 6-Aminopenicillanate. Penicillin + H2O <=> Carboxylate + 6-Aminopenicillanate (R02170, EC 3.5.1.11). Catalysed by penicillin G amidase: acy (RD1_2752).
Fe-coproporphyrin III <=> Coproporphyrin III. Fe-coproporphyrin III + 2 H+ <=> Coproporphyrin III + Fe2+ (R11329, EC 4.99.1.9). Catalysed by protoporphyrin/coproporphyrin ferrochelatase: hemH.
Aminofructose 6-phosphate <=> Iminoerythrose 4-phosphate. Aminofructose 6-phosphate + D-Ribose 5-phosphate <=> Iminoerythrose 4-phosphate + Sedoheptulose 7-phosphate (R06590, EC 2.2.1.1). Catalysed by transketolase: tktA.
AMP <=> ADP. ATP + AMP <=> 2 ADP (R00127, EC 2.7.4.3). Catalysed by adenylate kinase: adk-2 (RD1_1116), adk (RD1_1433).
IMP <=> 1-(5'-Phosphoribosyl)-5-formamido-4-imidazolecarboxamide. IMP + H2O <=> 1-(5'-Phosphoribosyl)-5-formamido-4-imidazolecarboxamide (R01127, EC 3.5.4.10). Catalysed by phosphoribosylaminoimidazolecarboxamide formyltransferase / IMP cyclohydrolase: purH (RD1_0655).
IMP <=> Xanthosine 5'-phosphate. IMP + NAD+ + H2O <=> Xanthosine 5'-phosphate + NADH + H+ (R01130, EC 1.1.1.205). Catalysed by IMP dehydrogenase: guaB (RD1_2713).
Xanthosine 5'-phosphate <=> Xanthine. Xanthosine 5'-phosphate + Diphosphate <=> Xanthine + 5-Phospho-alpha-D-ribose 1-diphosphate (R02142, EC 2.4.2.22, 2.4.2.8). Catalysed by hypoxanthine phosphoribosyltransferase: hpt (RD1_2771); xanthine phosphoribosyltransferase: gpt (RD1_3201).
Xanthosine 5'-phosphate <=> Xanthosine. Xanthosine 5'-phosphate + H2O <=> Xanthosine + Orthophosphate (R02719, EC 3.1.3.5). Catalysed by 5'/3'-nucleotidase: surE (RD1_3249); 5'-nucleotidase / UDP-sugar diphosphatase: RD1_3959.
Xanthosine <=> Xanthine. Xanthosine + Orthophosphate <=> Xanthine + alpha-D-Ribose 1-phosphate (R02297, EC 2.4.2.1). Catalysed by purine-nucleoside phosphorylase: deoD (RD1_1634).
Sulfate <=> Adenylyl sulfate. ATP + Sulfate <=> Diphosphate + Adenylyl sulfate (R00529, EC 2.7.7.4). Catalysed by sulfate adenylyltransferase: sat (RD1_B0030).
L-Asparagine <=> L-Aspartate. ATP + L-Aspartate + L-Glutamine + H2O <=> AMP + Diphosphate + L-Asparagine + L-Glutamate (R00578, EC 6.3.5.4). Catalysed by asparagine synthase (glutamine-hydrolysing): asnO (RD1_3849).
N-Acetylornithine <=> L-Ornithine. N-Acetylornithine + H2O <=> Acetate + L-Ornithine (R00669, EC 3.5.1.16). Catalysed by acetylornithine deacetylase: argE (RD1_3311), argE (RD1_4143).
Ethanol <=> Acetaldehyde. Ethanol + NAD+ <=> Acetaldehyde + NADH + H+ (R00754, EC 1.1.1.1). Catalysed by S-(hydroxymethyl)glutathione dehydrogenase / alcohol dehydrogenase: flhA (RD1_0887), flhA (RD1_3806).
5-Phosphoribosylamine <=> 5-Phospho-alpha-D-ribose 1-diphosphate. 5-Phosphoribosylamine + Diphosphate + L-Glutamate <=> L-Glutamine + 5-Phospho-alpha-D-ribose 1-diphosphate + H2O (R01072, EC 2.4.2.14). Catalysed by amidophosphoribosyltransferase: RD1_3247.
L-Leucine <=> 4-Methyl-2-oxopentanoate. L-Leucine + 2-Oxoglutarate <=> 4-Methyl-2-oxopentanoate + L-Glutamate (R01090, EC 2.6.1.42). Catalysed by branched-chain amino acid aminotransferase: ilvE, RD1_0990.
Butanoyl-CoA <=> Crotonoyl-CoA. Butanoyl-CoA + FAD <=> FADH2 + Crotonoyl-CoA (R01175, EC 1.3.8.7). Catalysed by acyl-CoA dehydrogenase: acdA (RD1_0611), RD1_2065.
alpha-D-Glucose <=> beta-D-Glucose (R01602, EC 5.1.3.3). Catalysed by aldose 1-epimerase: galM (RD1_3109).
beta-D-Glucose <=> beta-D-Glucose 6-phosphate. ATP + beta-D-Glucose <=> ADP + beta-D-Glucose 6-phosphate (R01600, EC 2.7.1.2). Catalysed by glucokinase: glk.
Apo-[acyl-carrier protein] <=> Acyl-carrier protein. CoA + Apo-[acyl-carrier protein] <=> Adenosine 3',5'-bisphosphate + Acyl-carrier protein (R01625, EC 2.7.8.7). Catalysed by holo-[acyl-carrier protein] synthase: acpS (RD1_1364).
alpha-D-Glucose <=> alpha-D-Glucose 6-phosphate. ATP + alpha-D-Glucose <=> ADP + alpha-D-Glucose 6-phosphate (R01786, EC 2.7.1.2). Catalysed by glucokinase: glk.
(S)-3-Hydroxybutanoyl-CoA <=> Acetoacetyl-CoA. (S)-3-Hydroxybutanoyl-CoA + NAD+ <=> Acetoacetyl-CoA + NADH + H+ (R01975, EC 1.1.1.35). Catalysed by 3-hydroxyacyl-CoA dehydrogenase / enoyl-CoA hydratase / 3-hydroxybutyryl-CoA epimerase: fadJ (RD1_3973).
N-Acetylornithine <=> N-Acetyl-L-glutamate 5-semialdehyde. N-Acetylornithine + 2-Oxoglutarate <=> N-Acetyl-L-glutamate 5-semialdehyde + L-Glutamate (R02283, EC 2.6.1.11). Catalysed by acetylornithine/N-succinyldiaminopimelate aminotransferase: argD (RD1_1676).
Prunasin <=> Mandelonitrile. Prunasin + H2O <=> Mandelonitrile + D-Glucose (R02558, EC 3.2.1.21). Catalysed by beta-glucosidase: bglA.
Prunasin <=> Amygdalin. Prunasin + D-Glucose <=> Amygdalin + H2O (R02985, EC 3.2.1.21). Catalysed by beta-glucosidase: bglA.
(S)-3-Hydroxybutanoyl-CoA <=> Crotonoyl-CoA. (S)-3-Hydroxybutanoyl-CoA <=> Crotonoyl-CoA + H2O (R03026, EC 4.2.1.150, 4.2.1.17). Catalysed by short-chain-enoyl-CoA hydratase: RD1_0205, RD1_0509; 3-hydroxyacyl-CoA dehydrogenase / enoyl-CoA hydratase / 3-hydroxybutyryl-CoA epimerase: fadJ.
(S)-2-Methylbutanoyl-CoA <=> 2-Methylbut-2-enoyl-CoA. (S)-2-Methylbutanoyl-CoA + Acceptor <=> 2-Methylbut-2-enoyl-CoA + Reduced acceptor (R03172, EC 1.3.8.7). Catalysed by acyl-CoA dehydrogenase: acdA, RD1_2065.
5-Phosphoribosylamine <=> 5'-Phosphoribosylglycinamide. ATP + 5-Phosphoribosylamine + Glycine <=> ADP + Orthophosphate + 5'-Phosphoribosylglycinamide (R04144, EC 6.3.4.13). Catalysed by phosphoribosylamine---glycine ligase: purD (RD1_1927).
5'-Phosphoribosylglycinamide <=> 5'-Phosphoribosyl-N-formylglycinamide. 10-Formyltetrahydrofolate + 5'-Phosphoribosylglycinamide <=> Tetrahydrofolate + 5'-Phosphoribosyl-N-formylglycinamide (R04325, EC 2.1.2.2). Catalysed by phosphoribosylglycinamide formyltransferase 1: RD1_2253.
5'-Phosphoribosyl-N-formylglycinamide <=> 2-(Formamido)-N1-(5'-phosphoribosyl)acetamidine. ATP + 5'-Phosphoribosyl-N-formylglycinamide + L-Glutamine + H2O <=> ADP + Orthophosphate + 2-(Formamido)-N1-(5'-phosphoribosyl)acetamidine + L-Glutamate (R04463, EC 6.3.5.3). Catalysed by phosphoribosylformylglycinamidine synthase subunit PurS: RD1_2263; phosphoribosylformylglycinamidine synthase subunit PurQ / glutaminase: RD1_2264; phosphoribosylformylglycinamidine synthase subunit PurL: purL (RD1_3232).
2-(Formamido)-N1-(5'-phosphoribosyl)acetamidine <=> Aminoimidazole ribotide. ATP + 2-(Formamido)-N1-(5'-phosphoribosyl)acetamidine <=> ADP + Orthophosphate + Aminoimidazole ribotide (R04208, EC 6.3.3.1). Catalysed by phosphoribosylformylglycinamidine cyclo-ligase: RD1_2252.
Aminoimidazole ribotide <=> 5-Carboxyamino-1-(5-phospho-D-ribosyl)imidazole. ATP + Aminoimidazole ribotide + HCO3- <=> ADP + Orthophosphate + 5-Carboxyamino-1-(5-phospho-D-ribosyl)imidazole (R07404, EC 6.3.4.18). Catalysed by 5-(carboxyamino)imidazole ribonucleotide synthase: purK (RD1_3511).
5-Carboxyamino-1-(5-phospho-D-ribosyl)imidazole <=> 1-(5-Phospho-D-ribosyl)-5-amino-4-imidazolecarboxylate (R07405, EC 5.4.99.18). Catalysed by 5-(carboxyamino)imidazole ribonucleotide mutase: purE (RD1_3510).
1-(5-Phospho-D-ribosyl)-5-amino-4-imidazolecarboxylate <=> 1-(5'-Phosphoribosyl)-5-amino-4-(N-succinocarboxamide)-imidazole. ATP + 1-(5-Phospho-D-ribosyl)-5-amino-4-imidazolecarboxylate + L-Aspartate <=> ADP + Orthophosphate + 1-(5'-Phosphoribosyl)-5-amino-4-(N-succinocarboxamide)-imidazole (R04591, EC 6.3.2.6). Catalysed by phosphoribosylaminoimidazole-succinocarboxamide synthase: purC (RD1_2262).
1-(5'-Phosphoribosyl)-5-amino-4-(N-succinocarboxamide)-imidazole <=> 1-(5'-Phosphoribosyl)-5-amino-4-imidazolecarboxamide. 1-(5'-Phosphoribosyl)-5-amino-4-(N-succinocarboxamide)-imidazole <=> Fumarate + 1-(5'-Phosphoribosyl)-5-amino-4-imidazolecarboxamide (R04559, EC 4.3.2.2). Catalysed by adenylosuccinate lyase: purB (RD1_2559).
1-(5'-Phosphoribosyl)-5-amino-4-imidazolecarboxamide <=> 1-(5'-Phosphoribosyl)-5-formamido-4-imidazolecarboxamide. 10-Formyltetrahydrofolate + 1-(5'-Phosphoribosyl)-5-amino-4-imidazolecarboxamide <=> Tetrahydrofolate + 1-(5'-Phosphoribosyl)-5-formamido-4-imidazolecarboxamide (R04560, EC 2.1.2.3). Catalysed by phosphoribosylaminoimidazolecarboxamide formyltransferase / IMP cyclohydrolase: purH.
(2S,3S)-3-Hydroxy-2-methylbutanoyl-CoA <=> 2-Methylacetoacetyl-CoA. (2S,3S)-3-Hydroxy-2-methylbutanoyl-CoA + NAD+ <=> 2-Methylacetoacetyl-CoA + NADH + H+ (R04203, EC 1.1.1.35). Catalysed by 3-hydroxyacyl-CoA dehydrogenase / enoyl-CoA hydratase / 3-hydroxybutyryl-CoA epimerase: fadJ.
(2S,3S)-3-Hydroxy-2-methylbutanoyl-CoA <=> 2-Methylbut-2-enoyl-CoA. (2S,3S)-3-Hydroxy-2-methylbutanoyl-CoA <=> 2-Methylbut-2-enoyl-CoA + H2O (R04204, EC 4.2.1.17). Catalysed by 3-hydroxyacyl-CoA dehydrogenase / enoyl-CoA hydratase / 3-hydroxybutyryl-CoA epimerase: fadJ.
2-Octaprenyl-6-methoxy-1,4-benzoquinone <=> 2-Octaprenyl-3-methyl-6-methoxy-1,4-benzoquinone. 2-Octaprenyl-6-methoxy-1,4-benzoquinone + S-Adenosyl-L-methionine <=> 2-Octaprenyl-3-methyl-6-methoxy-1,4-benzoquinone + S-Adenosyl-L-homocysteine (R04990). Catalysed by demethylmenaquinone methyltransferase / 2-methoxy-6-polyprenyl-1,4-benzoquinol methylase: ubiE.
2-Octaprenyl-3-methyl-5-hydroxy-6-methoxy-1,4-benzoquinone <=> Ubiquinone-8. 2-Octaprenyl-3-methyl-5-hydroxy-6-methoxy-1,4-benzoquinone + S-Adenosyl-L-methionine <=> Ubiquinone-8 + S-Adenosyl-L-homocysteine (R05614, EC 2.1.1.64). Catalysed by 2-polyprenyl-6-hydroxyphenyl methylase / 3-demethylubiquinone-9 3-methyltransferase: ubiG.
Protochlorophyllide <=> Divinylprotochlorophyllide. Divinylprotochlorophyllide + 2 H+ <=> Protochlorophyllide (R06271). Catalysed by divinyl protochlorophyllide a 8-vinyl-reductase: bchJ (RD1_3113).
Chlorophyllide <=> Protochlorophyllide. Chlorophyllide + Oxidized ferredoxin + 2 ADP + 2 Orthophosphate <=> Protochlorophyllide + Reduced ferredoxin + 2 ATP + 2 H2O (R06282, EC 1.3.7.7). Catalysed by light-independent protochlorophyllide reductase subunit L: bchL (RD1_0136); light-independent protochlorophyllide reductase subunit N: bchN (RD1_0139); light-independent protochlorophyllide reductase subunit B: bchB (RD1_0138).
Chlorophyllide <=> Chlorophyll a. Chlorophyllide + Phytyl diphosphate <=> Chlorophyll a + Diphosphate (R06284, EC 2.5.1.62). Catalysed by chlorophyll/bacteriochlorophyll a synthase: bchG (RD1_0144).
Chlorophyllide b <=> Chlorophyll b. Chlorophyllide b + Phytyl diphosphate <=> Chlorophyll b + Diphosphate (R09067, EC 2.5.1.62). Catalysed by chlorophyll/bacteriochlorophyll a synthase: bchG.
Chlorophyllide <=> 3-Vinylbacteriochlorophyllide a. Chlorophyllide + 2 Reduced ferredoxin + ATP + H2O + 2 H+ <=> 3-Vinylbacteriochlorophyllide a + 2 Oxidized ferredoxin + ADP + Orthophosphate (R09053, EC 1.3.7.15). Catalysed by 3,8-divinyl chlorophyllide a/chlorophyllide a reductase subunit X: bchX (RD1_0111); 3,8-divinyl chlorophyllide a/chlorophyllide a reductase subunit Y: bchY (RD1_0110); 3,8-divinyl chlorophyllide a/chlorophyllide a reductase subunit Z: bchZ (RD1_0109).
3-Vinylbacteriochlorophyllide a <=> 3-Hydroxyethylbacteriochlorophyllide a. 3-Vinylbacteriochlorophyllide a + H2O <=> 3-Hydroxyethylbacteriochlorophyllide a (R09054, EC 4.2.1.165). Catalysed by 3-vinyl bacteriochlorophyllide hydratase: bchF (RD1_0140).
3-Hydroxyethylbacteriochlorophyllide a <=> Bacteriochlorophyllide a. 3-Hydroxyethylbacteriochlorophyllide a + NAD+ <=> Bacteriochlorophyllide a + NADH + H+ (R09055, EC 1.1.1.396). Catalysed by bacteriochlorophyllide a dehydrogenase: bchC (RD1_0112).
Bacteriochlorophyllide a <=> Geranylgeranyl bacteriochlorophyllide a. Geranylgeranyl diphosphate + Bacteriochlorophyllide a <=> Geranylgeranyl bacteriochlorophyllide a + Diphosphate (R11514, EC 2.5.1.133). Catalysed by chlorophyll/bacteriochlorophyll a synthase: bchG.
Chlorophyllide <=> 3-Hydroxyethylchlorophyllide a. Chlorophyllide + H2O <=> 3-Hydroxyethylchlorophyllide a (R09059, EC 4.2.1.165). Catalysed by 3-vinyl bacteriochlorophyllide hydratase: bchF.
3-Hydroxyethylchlorophyllide a <=> 3-Hydroxyethylbacteriochlorophyllide a. 3-Hydroxyethylchlorophyllide a + 2 Reduced ferredoxin + ATP + H2O + 2 H+ <=> 3-Hydroxyethylbacteriochlorophyllide a + 2 Oxidized ferredoxin + ADP + Orthophosphate (R09060, EC 1.3.7.15). Catalysed by 3,8-divinyl chlorophyllide a/chlorophyllide a reductase subunit X: bchX; 3,8-divinyl chlorophyllide a/chlorophyllide a reductase subunit Y: bchY; 3,8-divinyl chlorophyllide a/chlorophyllide a reductase subunit Z: bchZ.
Lathosterol <=> 7-Dehydrocholesterol. Lathosterol + 2 Ferrocytochrome b5 + Oxygen + 2 H+ <=> 7-Dehydrocholesterol + 2 Ferricytochrome b5 + 2 H2O (R07215, EC 1.14.19.20). Catalysed by Delta7-sterol 5-desaturase: RD1_0610.
Bacteriochlorophyll a <=> Geranylgeranyl bacteriochlorophyllide a. Bacteriochlorophyll a + 3 NADP+ <=> Geranylgeranyl bacteriochlorophyllide a + 3 NADPH + 3 H+ (R11226, EC 1.3.1.111). Catalysed by geranylgeranyl diphosphate/geranylgeranyl-bacteriochlorophyllide a reductase: bchP.
Dihydro-heme d1 <=> Heme d1. Dihydro-heme d1 + Acceptor <=> Heme d1 + Reduced acceptor (R12698). Catalysed by dihydro-heme d1 dehydrogenase: nirN (RD1_1573).
UDP-glucose <=> D-Glucose 1-phosphate. UTP + D-Glucose 1-phosphate <=> Diphosphate + UDP-glucose (R00289, EC 2.7.7.9). Catalysed by UTP--glucose-1-phosphate uridylyltransferase: gtaB (RD1_0374).
D-Fructose <=> D-Fructose 6-phosphate. ATP + D-Fructose <=> ADP + D-Fructose 6-phosphate (R00760, EC 2.7.1.4). Catalysed by fructokinase: frk (RD1_2877).
Sucrose <=> D-Fructose. Sucrose + H2O <=> D-Fructose + D-Glucose (R00801, EC 3.2.1.20). Catalysed by alpha-glucosidase: aglA (RD1_2326).
(S)-3-Methyl-2-oxopentanoic acid + Enzyme N6-(lipoyl)lysine <=> [Dihydrolipoyllysine-residue (2-methylpropanoyl)transferase] S-(2-methylbutanoyl)dihydrolipoyllysine + CO2 (R04225, EC 1.2.4.4). Catalysed by 2-oxoisovalerate dehydrogenase E1 component: pdhB (RD1_2926).
Prephytoene diphosphate <=> all-trans-Phytoene + Diphosphate (R07270, EC 2.5.1.32). Catalysed by 15-cis-phytoene synthase: crtB, RD1_3180.
Episterol + 2 Ferrocytochrome b5 + Oxygen + 2 H+ <=> 5,7,24(28)-Ergostatrienol + 2 Ferricytochrome b5 + 2 H2O (R07505). Catalysed by Delta7-sterol 5-desaturase: RD1_0610.
Enzyme N6-(dihydrolipoyl)lysine + NAD+ <=> Enzyme N6-(lipoyl)lysine + NADH + H+ (R07618, EC 1.8.1.4). Catalysed by dihydrolipoyl dehydrogenase: lpdA, RD1_3670.

Other genes on the map
ppdK (RD1_1948): pyruvate, phosphate dikinase [K01006; EC 2.7.9.1]
plsX (RD1_3155): fatty acid/phospholipid synthesis protein PlsX, putative [K03621; EC 2.3.1.274]

Modules complete in this genome
Valine/isoleucine biosynthesis, pyruvate => valine / 2-oxobutanoate => isoleucine (M00019)
Cysteine biosynthesis, serine => cysteine (M00021)
Shikimate pathway, phosphoenolpyruvate + erythrose-4P => chorismate (M00022)
Tryptophan biosynthesis, chorismate => tryptophan (M00023)
C10-C20 isoprenoid biosynthesis, bacteria (M00364)
Lycopene biosynthesis, geranylgeranyl-PP => lycopene (M00097)
Leucine biosynthesis, 2-oxoisovalerate => 2-oxoisocaproate (M00432)
dTDP-L-Rha biosynthesis, Glc-1P => dTDP-L-Rha (M00793)
Spirilloxanthin biosynthesis, bacteria, lycopene => spirilloxanthin (M01039)
